One subsystem of KBase model GCF_000008165.1, a genome-scale metabolic model of Bacillus anthracis str. Sterne: 17 reactions and 15 genes.
The model file names no subsystems; reactions are grouped by the subsystem or pathway that their identifiers have in BiGG, VMH, KEGG or MetaCyc, so a group may be only a fragment of its pathway.

1. rxn03397_c0, EC 2.1.1.201
   S-Adenosyl-L-methionine + 2-Octaprenyl-6-methoxy-1,4-benzoquinone => S-Adenosyl-homocysteine + H+ + 2-Octaprenyl-3-methyl-6-methoxy-1,4-benzoquinone  (cytosol)
   Genes: BAS0585 and BAS3164

2. 2-Octaprenyl-3-methyl-6-methoxy-1,4-benzoquinone ,NADPH2:oxygen oxidoreductase, EC 1.14.13.-
   NADPH + O2 + H+ + 2-Octaprenyl-3-methyl-6-methoxy-1,4-benzoquinone => H2O + NADP + 2-Octaprenyl-3-methyl-5-hydroxy-6-methoxy-1,4-benzoquinone  (cytosol)

3. 3-demethylubiquinone-9 3-o-methyltransferase, EC 2.1.1.64
   S-Adenosyl-L-methionine + 2-Octaprenyl-3-methyl-5-hydroxy-6-methoxy-1,4-benzoquinone => S-Adenosyl-homocysteine + H+ + Ubiquinone-8  (cytosol)

4. L-Tyrosine:2-oxoglutarate aminotransferase, EC 2.6.1.1, 2.6.1.5, 2.6.1.57
   2-Oxoglutarate + L-Tyrosine <=> L-Glutamate + p-hydroxyphenylpyruvate  (cytosol)
   Genes: (BAS2847 and BAS1454 and BAS3600) or BAS1454 or (BAS2746 and BAS1428)

5. 4-Hydroxyphenylpyruvate:oxygen oxidoreductase (hydroxylating,decarboxylating), EC 1.13.11.27
   O2 + p-hydroxyphenylpyruvate <=> CO2 + Homogentisate  (cytosol)
   Genes: BAS0226

6. rxn04674, EC 2.1.1.163
   S-Adenosyl-L-methionine + Demethylphylloquinone => S-Adenosyl-homocysteine + H+ + Vitamin K1  (cytosol)
   Genes: BAS0585 and BAS3164

7. Chorismate hydroxymutase, EC 5.4.4.2, 5.4.99.6
   Chorismate <=> Isochorismate  (cytosol)
   Genes: BAS4751 or BAS2205 or BAS4751

8. 2-succinyl-5-enolpyruvyl-6-hydroxy-3-cyclohexene-1-carboxylate synthase, EC 2.2.1.9
   2-Oxoglutarate + H+ + Isochorismate => CO2 + 2-Succinyl-5-enolpyruvyl-6-hydroxy-3-cyclohexene-1-carboxylate  (cytosol)
   Genes: BAS4750

9. 2-succinyl-6-hydroxy-2,4-cyclohexadiene-1-carboxylate synthase, EC 4.2.99.20
   2-Succinyl-5-enolpyruvyl-6-hydroxy-3-cyclohexene-1-carboxylate => Pyruvate + SHCHC  (cytosol)
   Genes: BAS4749

10. (1R,6R)-6-hydroxy-2-succinylcyclohexa-2,4-diene-1-carboxylate hydrolyase (2-succinylbenzoate-forming), EC 4.2.1.113
   SHCHC => H2O + Succinylbenzoate  (cytosol)
   Genes: BAS4746

11. O-Succinylbenzoate:CoA ligase (AMP-forming), EC 6.2.1.26
   ATP + CoA + Succinylbenzoate => PPi + AMP + H+ + Succinylbenzoyl-CoA  (cytosol)
   Genes: BAS4747

12. O-Succinylbenzoyl-CoA 1,4-dihydroxy-2-naphthoate-lyase, EC 4.1.3.36
   Succinylbenzoyl-CoA => CoA + 1-4-Dihydroxy-2-naphthoate  (cytosol)
   Genes: BAS4748

13. 4-(2-carboxyphenyl)-4-oxobutanoyl-CoA dehydratase (cyclizing), EC 4.1.3.36
   H+ + Succinylbenzoyl-CoA => H2O + 1,4-Dihydroxy-2-naphthoyl-CoA  (cytosol)
   Genes: BAS4748

14. chorismate pyruvate-lyase (4-hydroxybenzoate-forming), EC 4.1.3.40
   Chorismate => Pyruvate + 4-Hydroxybenzoate  (cytosol)

15. all-trans-octaprenyl-diphosphate:4-hydroxybenzoate 3-octaprenyltransferase, EC 2.5.1.-, 2.5.1.39
   4-Hydroxybenzoate + Farnesylfarnesylgeraniol => PPi + H+ + 3-Octaprenyl-4-hydroxybenzoate  (cytosol)

16. 3-octaprenyl-4-hydroxybenzoate carboxy-lyase, EC 4.1.1.-
   H+ + 3-Octaprenyl-4-hydroxybenzoate => CO2 + 2-Octaprenylphenol  (cytosol)

17. S-adenosyl-L-methionine:3-(all-trans-octaprenyl)benzene-1,2-diol 2-O-methyltransferase, EC 2.1.1.222
   S-Adenosyl-L-methionine + 2-Octaprenyl-6-hydroxyphenol => S-Adenosyl-homocysteine + H+ + 2-Octaprenyl-6-methoxyphenol  (cytosol)

Subsystem: Ubiquinone and other terpenoid-quinone biosynthesis